a_aceti (swaldherr/dfba-microbedesign-leuven2023): D-Glutamine and D-glutamate metabolism
Organism: Acetobacter aceti
3 reactions and 6 genes.
The model file names no subsystems; reactions are grouped by the subsystem or pathway that their identifiers have in BiGG, VMH, KEGG or MetaCyc, so a group may be only a fragment of its pathway.

reaction | equation | compartment | EC | gene rule | PMID
UDP-N-acetylmuramate:L-alanine ligase (ADP-forming) | ATP + L-Alanine + UDP-MurNAc → ADP + Phosphate + H+ + UDP-N-acetylmuramoyl-L-alanine | cytosol | 6.3.2.8 | fig|435.5.peg.917 or A0U92_04000 | -
UDP-N-acetylmuramoyl-L-alanine:D-glutamate ligase(ADP-forming) | ATP + D-Glutamate + UDP-N-acetylmuramoyl-L-alanine → ADP + Phosphate + H+ + UDP-N-acetylmuramoyl-L-alanyl-D-glutamate | cytosol | 6.3.2.9 | fig|435.5.peg.920 or A0U92_04015 | -
glutamate racemase | L-Glutamate ⇌ D-Glutamate | cytosol | 5.1.1.3 | fig|435.5.peg.2071 or A0U92_09055 | -

Genes: fig|435.5.peg.917, A0U92_04000, fig|435.5.peg.920, A0U92_04015, fig|435.5.peg.2071, A0U92_09055